# De Novo Triacylglycerol Biosynthesis TG(20:4(5Z,8Z,11Z,14Z)/24:0/20:4(5Z,8Z,11Z,14Z)) (PW158740)

Organism: Bos taurus
Category: Metabolic
Propagated by homology from PW025651

## Summary
A triglyceride (TG, triacylglycerol, TAG, or triacylglyceride) is an ester derived from glycerol and three fatty acids. Triglycerides are the main constituents of body fat in humans and other animals, as well as vegetable fat. They are also present in the blood to enable the bidirectional transference of adipose fat and blood glucose from the liver, and are a major component of human skin oils. (Wikipedia) De novo biosynthesis of triglycerides is also known as the phosphatidic acid pathway, and it is mainly associated with the liver and adipose tissue. All membrane-localized enzymes are coloured dark green in the image. First, dihydroxyacetone phosphate (or glycerone phosphate) from glycolysis is used by the cytosolic enzyme glycerol-3-phosphate dehydrogenase [NAD(+)] to synthesize sn-glycerol 3-phosphate. Second, the mitochondrial outer membrane enzyme glycerol-3-phosphate acyltransferase esterifies an acyl-group to the sn-1 position of sn-glycerol 3-phosphate to form 1-acyl-sn-glycerol 3-phosphate (lysophosphatidic acid or LPA). The next three steps are localized to the endoplasmic reticulum membrane. The enzyme 1-acyl-sn-glycerol-3-phosphate acyltransferase converts LPA into phosphatidic acid (1,2-diacyl-sn-glycerol 3-phosphate) by esterifying an acyl-group to the sn-2 position of the glycerol backbone. Next, magnesium-dependent phosphatidate phosphatase catalyzes the conversion of phosphatidic acid into diacylglycerol. Last, the enzyme diacylglycerol O-acyltransferase synthesizes triacylglycerol from diacylglycerol and a fatty acyl-CoA.

## Reactions among these elements
1. Dihydroxyacetone phosphate + NADH => Glycerol 3-phosphate + NAD; enzyme: Glycerol-3-phosphate dehydrogenase [NAD(+)], cytoplasmic (GPD1)
2. Arachidonyl-CoA + Glycerol 3-phosphate => Coenzyme A + LysoPA(20:4(5Z,8Z,11Z,14Z)/0:0); enzyme: Glycerol-3-phosphate acyltransferase (GNPAT)
3. LysoPA(20:4(5Z,8Z,11Z,14Z)/0:0) + Tetracosanoyl-CoA   => Coenzyme A + PA(20:4(5Z,8Z,11Z,14Z)/24:0); enzyme: 1-Acyl-sn-glycerol-3-phosphate acyltransferase (AGPAT1)
4. PA(20:4(5Z,8Z,11Z,14Z)/24:0) + Water => DG(20:4(5Z,8Z,11Z,14Z)/24:0/0:0) + Phosphate; enzyme: Phosphatidate phosphatase
5. DG(20:4(5Z,8Z,11Z,14Z)/24:0/0:0) + Arachidonyl-CoA => TG(20:4(5Z,8Z,11Z,14Z)/24:0/20:4(5Z,8Z,11Z,14Z)) + Coenzyme A; enzyme: Diacylglycerol O-acyltransferase

## Proteins
Glycerol-3-phosphate dehydrogenase [NAD(+)], cytoplasmic (GPD1, Q5EA88)

## Metabolites
Arachidonyl-CoA; Coenzyme A; DG(20:4(5Z,8Z,11Z,14Z)/24:0/0:0); Dihydroxyacetone phosphate; Glycerol 3-phosphate; Hydrogen Ion; LysoPA(20:4(5Z,8Z,11Z,14Z)/0:0); NAD; NADH; PA(20:4(5Z,8Z,11Z,14Z)/24:0); Phosphate; Tetracosanoyl-CoA  ; TG(20:4(5Z,8Z,11Z,14Z)/24:0/20:4(5Z,8Z,11Z,14Z)); Water